# Biosynthesis of amino acids - Streptococcus thermophilus S9
KEGG pathway sths01230
Organism: Streptococcus thermophilus S9 (Prokaryotes > Bacteria > Bacilli > Streptococcus)
Genes are placed on KEGG's reference pathway by orthology. The organism may not use every step.
Class: Pathway map

This map presents a modular architecture of the biosynthesis pathways of twenty amino acids, which may be viewed as consisting of the core part and its extensions. The core part is the KEGG module for conversion of three-carbon compounds from glyceraldehyde-3P to pyruvate, together with the pathways around serine and glycine. This KEGG module is the most conserved one in the KEGG MODULE database and is found in almost all the completely sequenced genomes. The extensions are the pathways containing the reaction modules RM001, RM033, RM032, and RM002 for biosynthesis of branched-chain amino acids (left) and basic amino acids (bottom), and the pathways for biosynthesis of histidine and aromatic amino acids (top right). It is interesting to note that the so-called essential amino acids that cannot be synthesized in human and other organisms generally appear in these extensions. Furthermore, the bottom extension of basic amino acids appears to be most divergent containing multiple pathways for lysine biosynthesis and multiple gene sets for arginine biosynthesis.

Valine/isoleucine biosynthesis, pyruvate => valine / 2-oxobutanoate => isoleucine (module M00019, complete in this genome)
Step 1: Pyruvate => (S)-2-Acetolactate. (S)-2-Acetolactate + CO2 <=> 2 Pyruvate (R00226, EC 2.2.1.6). Catalysed by acetolactate synthase I/II/III large subunit: AVT04_00495, AVT04_05715; acetolactate synthase I/III small subunit: AVT04_05720.
Step 2: (S)-2-Acetolactate <=> 3-Hydroxy-3-methyl-2-oxobutanoic acid (R05071, EC 1.1.1.86). Catalysed by ketol-acid reductoisomerase: AVT04_05725.
Step 3: 3-Hydroxy-3-methyl-2-oxobutanoic acid => (R)-2,3-Dihydroxy-3-methylbutanoate. (R)-2,3-Dihydroxy-3-methylbutanoate + NADP+ <=> 3-Hydroxy-3-methyl-2-oxobutanoic acid + NADPH + H+ (R04440, EC 1.1.1.86). Catalysed by ketol-acid reductoisomerase: AVT04_05725.
* Alternative to steps 2-3: (S)-2-Acetolactate => (R)-2,3-Dihydroxy-3-methylbutanoate. (R)-2,3-Dihydroxy-3-methylbutanoate + NADP+ <=> (S)-2-Acetolactate + NADPH + H+ (R04439, EC 1.1.1.86). Catalysed by ketol-acid reductoisomerase: AVT04_05725.
Step 4: (R)-2,3-Dihydroxy-3-methylbutanoate => 3-Methyl-2-oxobutanoic acid. (R)-2,3-Dihydroxy-3-methylbutanoate <=> 3-Methyl-2-oxobutanoic acid + H2O (R04441, EC 4.2.1.9). Catalysed by dihydroxy-acid dehydratase: AVT04_05710, AVT04_06995.
Step 5: 3-Methyl-2-oxobutanoic acid <=> L-Valine. L-Valine + 2-Oxoglutarate <=> 3-Methyl-2-oxobutanoic acid + L-Glutamate (R01214, EC 2.6.1.42). Catalysed by branched-chain amino acid aminotransferase: AVT04_01980.
Step 6: New starting compound: 2-Oxobutanoate => (S)-2-Aceto-2-hydroxybutanoate. Pyruvate + 2-Oxobutanoate <=> (S)-2-Aceto-2-hydroxybutanoate + CO2 (R08648, EC 2.2.1.6). Catalysed by acetolactate synthase I/II/III large subunit: AVT04_00495, AVT04_05715; acetolactate synthase I/III small subunit: AVT04_05720.
Step 7: (S)-2-Aceto-2-hydroxybutanoate <=> (R)-3-Hydroxy-3-methyl-2-oxopentanoate (R05069, EC 1.1.1.86). Catalysed by ketol-acid reductoisomerase: AVT04_05725.
Step 8: (R)-3-Hydroxy-3-methyl-2-oxopentanoate => (R)-2,3-Dihydroxy-3-methylpentanoate. (R)-2,3-Dihydroxy-3-methylpentanoate + NADP+ <=> (R)-3-Hydroxy-3-methyl-2-oxopentanoate + NADPH + H+ (R05068, EC 1.1.1.86). Catalysed by ketol-acid reductoisomerase: AVT04_05725.
Step 9: (R)-2,3-Dihydroxy-3-methylpentanoate => (S)-3-Methyl-2-oxopentanoic acid. (R)-2,3-Dihydroxy-3-methylpentanoate <=> (S)-3-Methyl-2-oxopentanoic acid + H2O (R05070, EC 4.2.1.9). Catalysed by dihydroxy-acid dehydratase: AVT04_05710, AVT04_06995.
Step 10: (S)-3-Methyl-2-oxopentanoic acid <=> L-Isoleucine. L-Isoleucine + 2-Oxoglutarate <=> (S)-3-Methyl-2-oxopentanoic acid + L-Glutamate (R02199, EC 2.6.1.42). Catalysed by branched-chain amino acid aminotransferase: AVT04_01980.

Methionine biosynthesis, aspartate => homoserine => methionine (module M00017, complete in this genome)
Step 1: L-Aspartate => 4-Phospho-L-aspartate. ATP + L-Aspartate <=> ADP + 4-Phospho-L-aspartate (R00480, EC 2.7.2.4). Catalysed by aspartate kinase: AVT04_02955.
Step 2: 4-Phospho-L-aspartate => L-Aspartate 4-semialdehyde. L-Aspartate 4-semialdehyde + Orthophosphate + NADP+ <=> 4-Phospho-L-aspartate + NADPH + H+ (R02291, EC 1.2.1.11). Catalysed by aspartate-semialdehyde dehydrogenase: AVT04_08380.
Step 3: L-Aspartate 4-semialdehyde => L-Homoserine. L-Homoserine + NAD+ <=> L-Aspartate 4-semialdehyde + NADH + H+ (R01773, EC 1.1.1.3). Catalysed by homoserine dehydrogenase: AVT04_02550. Alternatively: L-Homoserine + NADP+ <=> L-Aspartate 4-semialdehyde + NADPH + H+ (R01775, EC 1.1.1.3). Catalysed by homoserine dehydrogenase: AVT04_02550.
Step 4: L-Homoserine => O-Succinyl-L-homoserine. Succinyl-CoA + L-Homoserine <=> CoA + O-Succinyl-L-homoserine (R01777, EC 2.3.1.46). Catalysed by homoserine O-succinyltransferase/O-acetyltransferase: AVT04_08730.
Step 5: O-Succinyl-L-homoserine => L-Cystathionine. O-Succinyl-L-homoserine + L-Cysteine <=> L-Cystathionine + Succinate (R03260, EC 2.5.1.48). Catalysed by cystathionine gamma-synthase: AVT04_03135.
Step 6: From the product of step 3: L-Homoserine => O-Phospho-L-homoserine. ATP + L-Homoserine <=> ADP + O-Phospho-L-homoserine (R01771, EC 2.7.1.39). Catalysed by homoserine kinase: AVT04_02545.
Step 7: O-Phospho-L-homoserine => L-Cystathionine. Reaction R13363. No gene is listed for this step.
Step 8: L-Cystathionine => L-Homocysteine. L-Cystathionine + H2O <=> L-Homocysteine + Ammonia + Pyruvate (R01286, EC 4.4.1.13). Catalysed by cysteine-S-conjugate beta-lyase: AVT04_00820; cysteine-S-conjugate beta-lyase: AVT04_03130.
Step 9: L-Homocysteine => L-Methionine. 5-Methyltetrahydropteroyltri-L-glutamate + L-Homocysteine <=> Tetrahydropteroyltri-L-glutamate + L-Methionine (R04405, EC 2.1.1.14). Catalysed by 5-methyltetrahydropteroyltriglutamate--homocysteine methyltransferase: AVT04_01080.

Tryptophan biosynthesis, chorismate => tryptophan (module M00023, complete in this genome)
Step 1: Chorismate => Anthranilate. Chorismate + Ammonia <=> Anthranilate + Pyruvate + H2O (R00985, EC 4.1.3.27). Catalysed by anthranilate synthase component I: AVT04_07050; anthranilate synthase component II: AVT04_07055. Alternatively: Chorismate + L-Glutamine <=> Anthranilate + Pyruvate + L-Glutamate (R00986, EC 4.1.3.27). Catalysed by anthranilate synthase component I: AVT04_07050; anthranilate synthase component II: AVT04_07055.
Step 2: Anthranilate => N-(5-Phospho-D-ribosyl)anthranilate. N-(5-Phospho-D-ribosyl)anthranilate + Diphosphate <=> Anthranilate + 5-Phospho-alpha-D-ribose 1-diphosphate (R01073, EC 2.4.2.18). Catalysed by anthranilate phosphoribosyltransferase: AVT04_07060.
Step 3: N-(5-Phospho-D-ribosyl)anthranilate <=> 1-(2-Carboxyphenylamino)-1-deoxy-D-ribulose 5-phosphate (R03509, EC 5.3.1.24). Catalysed by phosphoribosylanthranilate isomerase: AVT04_07070.
Step 4: 1-(2-Carboxyphenylamino)-1-deoxy-D-ribulose 5-phosphate => Indoleglycerol phosphate. 1-(2-Carboxyphenylamino)-1-deoxy-D-ribulose 5-phosphate <=> Indoleglycerol phosphate + CO2 + H2O (R03508, EC 4.1.1.48). Catalysed by indole-3-glycerol phosphate synthase: AVT04_07065.
Step 5: Indoleglycerol phosphate => L-Tryptophan. L-Serine + Indoleglycerol phosphate <=> L-Tryptophan + D-Glyceraldehyde 3-phosphate + H2O (R02722, EC 4.2.1.20). Catalysed by tryptophan synthase alpha chain: AVT04_07080; tryptophan synthase beta chain: AVT04_07075.

Glycolysis, core module involving three-carbon compounds (module M00002, complete in this genome)
Step 1: Glycerone phosphate <=> D-Glyceraldehyde 3-phosphate. D-Glyceraldehyde 3-phosphate <=> Glycerone phosphate (R01015, EC 5.3.1.1). Catalysed by triosephosphate isomerase (TIM): AVT04_02460.
Step 2: D-Glyceraldehyde 3-phosphate <=> 3-Phospho-D-glyceroyl phosphate. D-Glyceraldehyde 3-phosphate + Orthophosphate + NAD+ <=> 3-Phospho-D-glyceroyl phosphate + NADH + H+ (R01061, EC 1.2.1.12). Catalysed by glyceraldehyde 3-phosphate dehydrogenase (phosphorylating): AVT04_06150.
Step 3: 3-Phospho-D-glyceroyl phosphate <=> 3-Phospho-D-glycerate. ATP + 3-Phospho-D-glycerate <=> ADP + 3-Phospho-D-glyceroyl phosphate (R01512, EC 2.7.2.3). Catalysed by phosphoglycerate kinase: AVT04_06175.
Step 4: 3-Phospho-D-glycerate <=> 2-Phospho-D-glycerate. 2-Phospho-D-glycerate <=> 3-Phospho-D-glycerate (R01518, EC 5.4.2.11). Catalysed by 2,3-bisphosphoglycerate-dependent phosphoglycerate mutase: AVT04_08820.
Step 5: 2-Phospho-D-glycerate <=> Phosphoenolpyruvate. 2-Phospho-D-glycerate <=> Phosphoenolpyruvate + H2O (R00658, EC 4.2.1.11). Catalysed by enolase 1/2/3: AVT04_01745.
Step 6: Phosphoenolpyruvate => Pyruvate. ATP + Pyruvate <=> ADP + Phosphoenolpyruvate (R00200, EC 2.7.1.40). Catalysed by pyruvate kinase: AVT04_08865.

Ornithine biosynthesis, glutamate => ornithine (module M00028, complete in this genome)
Step 1: L-Glutamate => N-Acetyl-L-glutamate. Acetyl-CoA + L-Glutamate <=> CoA + N-Acetyl-L-glutamate (R00259, EC 2.3.1.1). Catalysed by glutamate N-acetyltransferase / amino-acid N-acetyltransferase: AVT04_02570.
Step 2: N-Acetyl-L-glutamate => N-Acetyl-L-glutamate 5-phosphate. ATP + N-Acetyl-L-glutamate <=> ADP + N-Acetyl-L-glutamate 5-phosphate (R02649, EC 2.7.2.8). Catalysed by acetylglutamate kinase: AVT04_02565.
Step 3: N-Acetyl-L-glutamate 5-phosphate => N-Acetyl-L-glutamate 5-semialdehyde. N-Acetyl-L-glutamate 5-semialdehyde + Orthophosphate + NADP+ <=> N-Acetyl-L-glutamate 5-phosphate + NADPH + H+ (R03443, EC 1.2.1.38). Catalysed by N-acetyl-gamma-glutamyl-phosphate reductase: AVT04_02575.
Step 4: N-Acetyl-L-glutamate 5-semialdehyde => N-Acetylornithine. N-Acetylornithine + 2-Oxoglutarate <=> N-Acetyl-L-glutamate 5-semialdehyde + L-Glutamate (R02283, EC 2.6.1.11). Catalysed by acetylornithine/N-succinyldiaminopimelate aminotransferase: argD (AVT04_02560).
Step 5: N-Acetylornithine => L-Ornithine. N-Acetylornithine + L-Glutamate <=> L-Ornithine + N-Acetyl-L-glutamate (R02282, EC 2.3.1.35). Catalysed by glutamate N-acetyltransferase / amino-acid N-acetyltransferase: AVT04_02570.

Serine biosynthesis, glycerate-3P => serine (module M00020, complete in this genome)
Step 1: 3-Phospho-D-glycerate <=> 3-Phosphonooxypyruvate. 3-Phospho-D-glycerate + NAD+ <=> 3-Phosphonooxypyruvate + NADH + H+ (R01513, EC 1.1.1.95). Catalysed by D-3-phosphoglycerate dehydrogenase / 2-oxoglutarate reductase: AVT04_07370.
Step 2: 3-Phosphonooxypyruvate <=> O-Phospho-L-serine. O-Phospho-L-serine + 2-Oxoglutarate <=> 3-Phosphonooxypyruvate + L-Glutamate (R04173, EC 2.6.1.52). Catalysed by phosphoserine aminotransferase: AVT04_07360.
Step 3: O-Phospho-L-serine => L-Serine. O-Phospho-L-serine + H2O <=> L-Serine + Orthophosphate (R00582, EC 3.1.3.3). Catalysed by phosphoserine phosphatase: AVT04_07415.

Citrate cycle, first carbon oxidation, oxaloacetate => 2-oxoglutarate (module M00010, complete in this genome)
Step 1: Oxaloacetate + Acetyl-CoA => Citrate. Citrate + CoA <=> Acetyl-CoA + H2O + Oxaloacetate (R00351, EC 2.3.3.5). Catalysed by 2-methylcitrate synthase: AVT04_08525.
Step 2: Citrate => Isocitrate. Citrate <=> cis-Aconitate + H2O (R01325, EC 4.2.1.3). Catalysed by aconitate hydratase A / 2-methylisocitrate dehydratase: AVT04_08520. Then: Isocitrate <=> cis-Aconitate + H2O (R01900, EC 4.2.1.3). Catalysed by aconitate hydratase A / 2-methylisocitrate dehydratase: AVT04_08520. Alternatively: Citrate <=> Isocitrate (R01324, EC 4.2.1.3). Catalysed by aconitate hydratase A / 2-methylisocitrate dehydratase: AVT04_08520.
Step 3: Isocitrate => 2-Oxoglutarate. Isocitrate + NADP+ <=> Oxalosuccinate + NADPH + H+ (R01899, EC 1.1.1.42). Catalysed by isocitrate dehydrogenase: AVT04_08530. Then: Oxalosuccinate <=> 2-Oxoglutarate + CO2 (R00268, EC 1.1.1.42). Catalysed by isocitrate dehydrogenase: AVT04_08530. Alternatively: Isocitrate + NADP+ <=> 2-Oxoglutarate + CO2 + NADPH + H+ (R00267, EC 1.1.1.42). Catalysed by isocitrate dehydrogenase: AVT04_08530.

Proline biosynthesis, glutamate => proline (module M00015, complete in this genome)
Step 1: L-Glutamate => L-Glutamyl 5-phosphate. ATP + L-Glutamate <=> ADP + L-Glutamyl 5-phosphate (R00239, EC 2.7.2.11). Catalysed by glutamate 5-kinase: AVT04_06510.
Step 2: L-Glutamyl 5-phosphate => L-Glutamate 5-semialdehyde. L-Glutamate 5-semialdehyde + Orthophosphate + NADP+ <=> L-Glutamyl 5-phosphate + NADPH + H+ (R03313, EC 1.2.1.41). Catalysed by glutamate-5-semialdehyde dehydrogenase: AVT04_06515.
Step 3: L-Glutamate 5-semialdehyde => (S)-1-Pyrroline-5-carboxylate. L-Glutamate 5-semialdehyde <=> (S)-1-Pyrroline-5-carboxylate + H2O (R03314). Non-enzymatic.
Step 4: (S)-1-Pyrroline-5-carboxylate => L-Proline. L-Proline + NADP+ <=> (S)-1-Pyrroline-5-carboxylate + NADPH + H+ (R01251, EC 1.5.1.2). Catalysed by pyrroline-5-carboxylate reductase: AVT04_05820.

Arginine biosynthesis, ornithine => arginine (module M00844, complete in this genome)
Step 1: Carbamoyl phosphate + L-Ornithine => L-Citrulline. Carbamoyl phosphate + L-Ornithine <=> Orthophosphate + L-Citrulline (R01398, EC 2.1.3.3). Catalysed by ornithine carbamoyltransferase: AVT04_01895.
Step 2: L-Citrulline + L-Aspartate => N-(L-Arginino)succinate. ATP + L-Citrulline + L-Aspartate <=> AMP + Diphosphate + N-(L-Arginino)succinate (R01954, EC 6.3.4.5). Catalysed by argininosuccinate synthase: AVT04_06000.
Step 3: N-(L-Arginino)succinate => L-Arginine + Fumarate. N-(L-Arginino)succinate <=> Fumarate + L-Arginine (R01086, EC 4.3.2.1). Catalysed by argininosuccinate lyase: AVT04_06005.

Cysteine biosynthesis, serine => cysteine (module M00021, complete in this genome)
Step 1: L-Serine => O-Acetyl-L-serine. L-Serine + Acetyl-CoA <=> O-Acetyl-L-serine + CoA (R00586, EC 2.3.1.30). Catalysed by serine O-acetyltransferase: AVT04_04435.
Step 2: O-Acetyl-L-serine + Hydrogen sulfide => L-Cysteine. O-Acetyl-L-serine + Hydrogen sulfide <=> L-Cysteine + Acetate (R00897, EC 2.5.1.47). Catalysed by cysteine synthase: AVT04_00825, AVT04_03065.

Lysine biosynthesis, acetyl-DAP pathway, aspartate => lysine (module M00525, partly present)
Step 1: L-Aspartate => 4-Phospho-L-aspartate. Reaction R00480 (AVT04_02955), as in step 1 of module M00017.
Step 2: 4-Phospho-L-aspartate => L-Aspartate 4-semialdehyde. Reaction R02291 (AVT04_08380), as in step 2 of module M00017.
Step 3: L-Aspartate 4-semialdehyde => (2S,4S)-4-Hydroxy-2,3,4,5-tetrahydrodipicolinate. L-Aspartate 4-semialdehyde + Pyruvate <=> (2S,4S)-4-Hydroxy-2,3,4,5-tetrahydrodipicolinate + H2O (R10147, EC 4.3.3.7). Catalysed by 4-hydroxy-tetrahydrodipicolinate synthase: AVT04_08385.
Step 4: (2S,4S)-4-Hydroxy-2,3,4,5-tetrahydrodipicolinate => 2,3,4,5-Tetrahydrodipicolinate. 2,3,4,5-Tetrahydrodipicolinate + NAD+ + H2O <=> (2S,4S)-4-Hydroxy-2,3,4,5-tetrahydrodipicolinate + NADH + H+ (R04198, EC 1.17.1.8). Catalysed by 4-hydroxy-tetrahydrodipicolinate reductase: AVT04_02765. Alternatively: 2,3,4,5-Tetrahydrodipicolinate + NADP+ + H2O <=> (2S,4S)-4-Hydroxy-2,3,4,5-tetrahydrodipicolinate + NADPH + H+ (R04199, EC 1.17.1.8). Catalysed by 4-hydroxy-tetrahydrodipicolinate reductase: AVT04_02765.
Step 5: 2,3,4,5-Tetrahydrodipicolinate => N-Acetyl-L-2-amino-6-oxopimelate. Reaction R04364. No gene is listed for this step.
Step 6: N-Acetyl-L-2-amino-6-oxopimelate => N6-Acetyl-LL-2,6-diaminoheptanedioate. N6-Acetyl-LL-2,6-diaminoheptanedioate + 2-Oxoglutarate <=> N-Acetyl-L-2-amino-6-oxopimelate + L-Glutamate (R04467, EC 2.6.1.-). Catalysed by aminotransferase: AVT04_04775.
Step 7: N6-Acetyl-LL-2,6-diaminoheptanedioate => LL-2,6-Diaminoheptanedioate. N6-Acetyl-LL-2,6-diaminoheptanedioate + H2O <=> Acetate + LL-2,6-Diaminoheptanedioate (R02733, EC 3.5.1.47). Catalysed by N-acetyldiaminopimelate deacetylase: AVT04_05895.
Step 8: LL-2,6-Diaminoheptanedioate => meso-2,6-Diaminoheptanedioate. Reaction R02735. No gene is listed for this step.
Step 9: meso-2,6-Diaminoheptanedioate => L-Lysine. meso-2,6-Diaminoheptanedioate <=> L-Lysine + CO2 (R00451, EC 4.1.1.20). Catalysed by diaminopimelate decarboxylase: AVT04_03555.

Lysine biosynthesis, succinyl-DAP pathway, aspartate => lysine (module M00016, partly present)
Step 1: L-Aspartate => 4-Phospho-L-aspartate. Reaction R00480 (AVT04_02955), as in step 1 of module M00017.
Step 2: 4-Phospho-L-aspartate => L-Aspartate 4-semialdehyde. Reaction R02291 (AVT04_08380), as in step 2 of module M00017.
Step 3: L-Aspartate 4-semialdehyde => (2S,4S)-4-Hydroxy-2,3,4,5-tetrahydrodipicolinate. Reaction R10147 (AVT04_08385), as in step 3 of module M00525.
Step 4: (2S,4S)-4-Hydroxy-2,3,4,5-tetrahydrodipicolinate => 2,3,4,5-Tetrahydrodipicolinate. Reaction R04198 (AVT04_02765), as in step 4 of module M00525. Alternatively: Reaction R04199 (AVT04_02765), as in step 4 of module M00525.
Step 5: 2,3,4,5-Tetrahydrodipicolinate => N-Succinyl-2-L-amino-6-oxoheptanedioate. Succinyl-CoA + 2,3,4,5-Tetrahydrodipicolinate + H2O <=> CoA + N-Succinyl-2-L-amino-6-oxoheptanedioate (R04365, EC 2.3.1.117). Catalysed by 2,3,4,5-tetrahydropyridine-2,6-dicarboxylate N-succinyltransferase: AVT04_05890.
Step 6: N-Succinyl-2-L-amino-6-oxoheptanedioate => N-Succinyl-LL-2,6-diaminoheptanedioate. N-Succinyl-LL-2,6-diaminoheptanedioate + 2-Oxoglutarate <=> N-Succinyl-2-L-amino-6-oxoheptanedioate + L-Glutamate (R04475, EC 2.6.1.17). Catalysed by acetylornithine/N-succinyldiaminopimelate aminotransferase: argD.
Step 7: N-Succinyl-LL-2,6-diaminoheptanedioate => LL-2,6-Diaminoheptanedioate. Reaction R02734. No gene is listed for this step.
Step 8: LL-2,6-Diaminoheptanedioate => meso-2,6-Diaminoheptanedioate. Reaction R02735. No gene is listed for this step.
Step 9: meso-2,6-Diaminoheptanedioate => L-Lysine. Reaction R00451 (AVT04_03555), as in step 9 of module M00525.

Shikimate pathway, phosphoenolpyruvate + erythrose-4P => chorismate (module M00022, partly present)
Step 1: Phosphoenolpyruvate + D-Erythrose 4-phosphate => 2-Dehydro-3-deoxy-D-arabino-heptonate 7-phosphate. Phosphoenolpyruvate + D-Erythrose 4-phosphate + H2O <=> 2-Dehydro-3-deoxy-D-arabino-heptonate 7-phosphate + Orthophosphate (R01826, EC 2.5.1.54). Catalysed by 3-deoxy-7-phosphoheptulonate synthase: AVT04_06425, AVT04_06430.
Step 2: 2-Dehydro-3-deoxy-D-arabino-heptonate 7-phosphate => 3-Dehydroquinate. 2-Dehydro-3-deoxy-D-arabino-heptonate 7-phosphate <=> 3-Dehydroquinate + Orthophosphate (R03083, EC 4.2.3.4). Catalysed by 3-dehydroquinate synthase: AVT04_01720.
Step 3: 3-Dehydroquinate => 3-Dehydroshikimate. 3-Dehydroquinate <=> 3-Dehydroshikimate + H2O (R03084, EC 4.2.1.10). Catalysed by 3-dehydroquinate dehydratase I: aroD (AVT04_01730).
Step 4: 3-Dehydroshikimate => Shikimate. Reaction R02413. No gene is listed for this step.
Step 5: Shikimate => Shikimate 3-phosphate. ATP + Shikimate <=> ADP + Shikimate 3-phosphate (R02412, EC 2.7.1.71). Catalysed by shikimate kinase: AVT04_01690.
Step 6: Shikimate 3-phosphate => 5-O-(1-Carboxyvinyl)-3-phosphoshikimate. Phosphoenolpyruvate + Shikimate 3-phosphate <=> Orthophosphate + 5-O-(1-Carboxyvinyl)-3-phosphoshikimate (R03460, EC 2.5.1.19). Catalysed by 3-phosphoshikimate 1-carboxyvinyltransferase: AVT04_01695.
Step 7: 5-O-(1-Carboxyvinyl)-3-phosphoshikimate => Chorismate. 5-O-(1-Carboxyvinyl)-3-phosphoshikimate <=> Chorismate + Orthophosphate (R01714, EC 4.2.3.5). Catalysed by chorismate synthase: AVT04_01715.

Pentose phosphate pathway, non-oxidative phase, fructose-6P => ribose-5P (module M00007, partly present)
Step 1: D-Fructose 6-phosphate + D-Glyceraldehyde 3-phosphate <=> D-Erythrose 4-phosphate + D-Xylulose 5-phosphate (R01067, EC 2.2.1.1). Catalysed by transketolase: AVT04_03325.
Step 2: D-Erythrose 4-phosphate + D-Fructose 6-phosphate <=> Sedoheptulose 7-phosphate + D-Glyceraldehyde 3-phosphate. Reaction R08575. No gene is listed for this step.
Step 3: Sedoheptulose 7-phosphate + D-Glyceraldehyde 3-phosphate <=> D-Ribose 5-phosphate + D-Xylulose 5-phosphate (R01641, EC 2.2.1.1). Catalysed by transketolase: AVT04_03325.
Step 4: D-Xylulose 5-phosphate <=> D-Ribulose 5-phosphate. D-Ribulose 5-phosphate <=> D-Xylulose 5-phosphate (R01529, EC 5.1.3.1). Catalysed by ribulose-phosphate 3-epimerase: AVT04_06110.
Step 5: D-Ribulose 5-phosphate <=> D-Ribose 5-phosphate. D-Ribose 5-phosphate <=> D-Ribulose 5-phosphate (R01056, EC 5.3.1.6). Catalysed by ribose 5-phosphate isomerase A: AVT04_09215.

Isoleucine biosynthesis, pyruvate => 2-oxobutanoate (module M00535, partly present)
Step 1: Pyruvate => (R)-2-Methylmalate. Reaction R07399. No gene is listed for this step.
Step 2: (R)-2-Methylmalate => 2-Methylmaleate. (R)-2-Methylmalate <=> 2-Methylmaleate + H2O (R03896, EC 4.2.1.35). Catalysed by 3-isopropylmalate/(R)-2-methylmalate dehydratase large subunit: AVT04_08840; 3-isopropylmalate/(R)-2-methylmalate dehydratase small subunit: AVT04_08845.
Step 3: 2-Methylmaleate => D-erythro-3-Methylmalate. 2-Methylmaleate + H2O <=> D-erythro-3-Methylmalate (R03898, EC 4.2.1.35). Catalysed by 3-isopropylmalate/(R)-2-methylmalate dehydratase large subunit: AVT04_08840; 3-isopropylmalate/(R)-2-methylmalate dehydratase small subunit: AVT04_08845.
Step 4: D-erythro-3-Methylmalate => 2-Oxobutanoate. 2-Oxobutanoate + CO2 + NADH + H+ <=> D-erythro-3-Methylmalate + NAD+ (R00994, EC 1.1.1.85). Catalysed by 3-isopropylmalate dehydrogenase: AVT04_08830.

Cysteine biosynthesis, methionine => cysteine (module M00609, partly present)
Step 1: L-Methionine => S-Adenosyl-L-methionine. Orthophosphate + Diphosphate + S-Adenosyl-L-methionine <=> ATP + L-Methionine + H2O (R00177, EC 2.5.1.6). Catalysed by S-adenosylmethionine synthetase: AVT04_08995.
Step 2: S-Adenosyl-L-methionine => S-Adenosyl-L-homocysteine. Reaction R10404. No gene is listed for this step.
Step 3: S-Adenosyl-L-homocysteine => S-Ribosyl-L-homocysteine. S-Adenosyl-L-homocysteine + H2O <=> S-Ribosyl-L-homocysteine + Adenine (R00194, EC 3.2.2.9). Catalysed by adenosylhomocysteine nucleosidase: AVT04_02100.
Step 4: S-Ribosyl-L-homocysteine => L-Homocysteine. S-Ribosyl-L-homocysteine <=> (S)-4,5-Dihydroxypentane-2,3-dione + L-Homocysteine (R01291, EC 4.4.1.21). Catalysed by S-ribosylhomocysteine lyase: AVT04_02880.
Step 5: L-Homocysteine => L-Cystathionine. Reaction R10305. No gene is listed for this step.
Step 6: L-Cystathionine => L-Cysteine. Reaction R01001. No gene is listed for this step.

Phenylalanine biosynthesis, chorismate => phenylpyruvate => phenylalanine (module M00024, partly present)
Step 1: Chorismate <=> Prephenate (R01715, EC 5.4.99.5). Catalysed by chorismate mutase: AVT04_08945.
Step 2: Prephenate => Phenylpyruvate. Prephenate <=> Phenylpyruvate + H2O + CO2 (R01373, EC 4.2.1.51). Catalysed by prephenate dehydratase: AVT04_01685.
Step 3: Phenylpyruvate => L-Phenylalanine. Reaction R00694. No gene is listed for this step.

Formaldehyde assimilation, ribulose monophosphate pathway (module M00345, partly present)
Step 1: D-Ribulose 5-phosphate + Formaldehyde <=> D-arabino-Hex-3-ulose 6-phosphate. Reaction R05338. No gene is listed for this step.
Step 2: D-arabino-Hex-3-ulose 6-phosphate <=> D-Fructose 6-phosphate. Reaction R05339. No gene is listed for this step.
Step 3: D-Fructose 6-phosphate <=> D-Fructose 1,6-bisphosphate. ATP + D-Fructose 6-phosphate <=> ADP + D-Fructose 1,6-bisphosphate (R00756, EC 2.7.1.11). Catalysed by 6-phosphofructokinase 1: AVT04_08860.
Step 4: D-Fructose 1,6-bisphosphate <=> D-Glyceraldehyde 3-phosphate. D-Fructose 1,6-bisphosphate <=> Glycerone phosphate + D-Glyceraldehyde 3-phosphate (R01068, EC 4.1.2.13). Catalysed by fructose-bisphosphate aldolase, class II: AVT04_05600.

Further reactions
* L-Threonine => 2-Oxobutanoate. L-Threonine <=> 2-Oxobutanoate + Ammonia (R00996, EC 4.3.1.19). Catalysed by threonine dehydratase: AVT04_04025.
* O-Phospho-L-homoserine => L-Threonine. O-Phospho-L-homoserine + H2O <=> L-Threonine + Orthophosphate (R01466, EC 4.2.3.1). Catalysed by threonine synthase: AVT04_05690.
* Prephenate => 3-(4-Hydroxyphenyl)pyruvate. Prephenate + NAD+ <=> 3-(4-Hydroxyphenyl)pyruvate + CO2 + NADH + H+ (R01728, EC 1.3.1.12). Catalysed by prephenate dehydrogenase: AVT04_01710.
* L-Arogenate => L-Phenylalanine. L-Arogenate <=> L-Phenylalanine + H2O + CO2 (R00691, EC 4.2.1.51). Catalysed by prephenate dehydratase: AVT04_01685.
* D-Ribose 5-phosphate => 5-Phospho-alpha-D-ribose 1-diphosphate. ATP + D-Ribose 5-phosphate <=> AMP + 5-Phospho-alpha-D-ribose 1-diphosphate (R01049, EC 2.7.6.1). Catalysed by ribose-phosphate pyrophosphokinase: AVT04_04790, AVT04_07675.
* L-Histidinol phosphate => L-Histidinol. L-Histidinol phosphate + H2O <=> L-Histidinol + Orthophosphate (R03013, EC 3.1.3.15). Catalysed by histidinol-phosphatase (PHP family): AVT04_08680.
* 3-Methyl-2-oxobutanoic acid => alpha-Isopropylmalate. alpha-Isopropylmalate + CoA <=> Acetyl-CoA + 3-Methyl-2-oxobutanoic acid + H2O (R01213, EC 2.3.3.13). Catalysed by 2-isopropylmalate synthase: AVT04_08825.
* alpha-Isopropylmalate => (2R,3S)-3-Isopropylmalate. (2R,3S)-3-Isopropylmalate <=> alpha-Isopropylmalate (R10170, EC 4.2.1.33). Catalysed by 3-isopropylmalate/(R)-2-methylmalate dehydratase large subunit: AVT04_08840; 3-isopropylmalate/(R)-2-methylmalate dehydratase small subunit: AVT04_08845.
* (2R,3S)-3-Isopropylmalate => 4-Methyl-2-oxopentanoate. (2R,3S)-3-Isopropylmalate + NAD+ <=> 4-Methyl-2-oxopentanoate + CO2 + NADH + H+ (R10052, EC 1.1.1.85). Catalysed by 3-isopropylmalate dehydrogenase: AVT04_08830.
* L-Aspartate => L-Asparagine. ATP + L-Aspartate + Ammonia <=> AMP + Diphosphate + L-Asparagine (R00483, EC 6.3.1.1). Catalysed by aspartate--ammonia ligase: AVT04_02960.
* L-Glutamate => L-Glutamine. ATP + L-Glutamate + Ammonia <=> ADP + Orthophosphate + L-Glutamine (R00253, EC 6.3.1.2). Catalysed by glutamine synthetase: AVT04_06195.
* Glycine <=> L-Serine. 5,10-Methylenetetrahydrofolate + Glycine + H2O <=> Tetrahydrofolate + L-Serine (R00945, EC 2.1.2.1). Catalysed by glycine hydroxymethyltransferase: glyA (AVT04_01170).
* L-Serine => Pyruvate. L-Serine <=> Pyruvate + Ammonia (R00220, EC 4.3.1.17, 4.3.1.19). Catalysed by L-serine dehydratase: AVT04_08295, AVT04_08300; threonine dehydratase: AVT04_04025.
* 2-Oxoglutarate <=> L-Glutamate. L-Alanine + 2-Oxoglutarate <=> Pyruvate + L-Glutamate (R00258, EC 2.6.1.2). Catalysed by alanine-synthesizing transaminase: AVT04_06840.
* (S)-1-Pyrroline-5-carboxylate => L-Proline. L-Proline + NAD+ <=> (S)-1-Pyrroline-5-carboxylate + NADH + H+ (R01248, EC 1.5.1.2). Catalysed by pyrroline-5-carboxylate reductase: AVT04_05820.
* O-Phospho-L-serine => L-Cysteine. O-Phospho-L-serine + Hydrogen sulfide <=> L-Cysteine + Orthophosphate (R07274, EC 2.5.1.47). Catalysed by cysteine synthase: AVT04_00825, AVT04_03065.
* L-Leucine <=> 4-Methyl-2-oxopentanoate. L-Leucine + 2-Oxoglutarate <=> 4-Methyl-2-oxopentanoate + L-Glutamate (R01090, EC 2.6.1.42). Catalysed by branched-chain amino acid aminotransferase: AVT04_01980.

Modules complete in this genome
* Valine/isoleucine biosynthesis, pyruvate => valine / 2-oxobutanoate => isoleucine (M00019)
* Serine biosynthesis, glycerate-3P => serine (M00020)
* Cysteine biosynthesis, serine => cysteine (M00021)
* Tryptophan biosynthesis, chorismate => tryptophan (M00023)
* Ornithine biosynthesis, glutamate => ornithine (M00028)
* Citrate cycle, first carbon oxidation, oxaloacetate => 2-oxoglutarate (M00010)
* Glycolysis, core module involving three-carbon compounds (M00002)
* PRPP biosynthesis, ribose-5P => PRPP (M00005)
* Proline biosynthesis, glutamate => proline (M00015)
* Methionine biosynthesis, aspartate => homoserine => methionine (M00017)
* Threonine biosynthesis, aspartate => homoserine => threonine (M00018)
* Isoleucine biosynthesis, threonine => 2-oxobutanoate => isoleucine (M00570)
* Leucine biosynthesis, 2-oxoisovalerate => 2-oxoisocaproate (M00432)
* Arginine biosynthesis, ornithine => arginine (M00844)
